iPfu, Genome-scale metabolic model of Pyrococcus furiosus Strain DSM 3638 (zhanglab/GEM-iPfu): "Central Metabolism"
Organism: an organism or community that the file does not name
23 reactions and 19 genes.

1. diphosphate phosphohydrolase, EC 3.6.1.1
   H2O + Diphosphate ⇌ 2 Phosphate  (cytosol)
   Genes: PF0257

2. UTP:alpha-D-glucose-1-phosphate uridylyltransferase, EC 2.7.7.9, 2.7.7.64
   UTP + D-Glucose 1-phosphate (G1P) ⇌ Diphosphate + UDPglucose  (cytosol)
   Genes: PF1356

3. UDP-glucose:NAD+ 6-oxidoreductase, EC 1.1.1.22
   H2O + 2 NAD + UDPglucose ⇌ 2 NADH + 2 Proton (H+) + UDP-D-glucuronate  (cytosol)
   Genes: PF1355

4. Aldehyde ferredoxin oxidoreductase (AOR), EC 1.2.7.5
   2 Proton (H+) + 2 Reduced ferredoxin (2[4Fe-4S]) (Fdred) + Isovalerate ⇌ H2O + 2 Oxidized ferredoxin (2[4Fe-4S]) (Fdox) + Isovaleraldehyde  (cytosol)
   Genes: PF0346
   Evidence: PMID 25368184
   Note: "pathway proposed for the synthesis of Isoamyl Alcohol (IAA), an experimentally detected product in the AdhF strain"

5. Aldehyde ferredoxin oxidoreductase (AOR), EC 1.2.7.5
   Acetate + 2 Proton (H+) + 2 Reduced ferredoxin (2[4Fe-4S]) (Fdred) ⇌ H2O + Acetaldehyde + 2 Oxidized ferredoxin (2[4Fe-4S]) (Fdox)  (cytosol)
   Genes: PF0346
   Evidence: PMID 25368184
   Note: "It is proved that native AOR (PF0346) of Pfu can reducing acetate to acetaldehyde, as shown in the reference (PMID 25368184)."

6. Ethanol:NADP+ oxidoreductase, EC 1.1.1.2, 1.1.1.71
   NADPH + Proton (H+) + Acetaldehyde → NADP + Ethanol  (cytosol)
   Genes: PF1960 or PF0074 or PF0608
   Evidence: PMID 11358525, 16391048, 19115036
   Note: "Used this reaction instead of R00754 based on close homology of PF0608(AdhC) to ADH in Thermococcus strain ES1. Experimental data in ES1 suggest the ADH uses NADP(H) as electron carrier. The thesis document in https://getd.libs.uga.edu/pdfs/keller_matthew_w_201605_phd.pdf suggest AdhC as the dominant ethanol forming ADH in Pfu based on gene expression (compared to AdhB, PF0075). The AdhA (PF0074) is a short-chain NADP-dependent ADH. PF0074 is experimentally shown to carry a weak activity on methanol and ethanol, pmid:11358525. The AdhD (PF1960) is an NAD(P) dependent hydrogenase with very wea

7. Aldehyde ferredoxin oxidoreductase (AOR), EC 1.2.7.5
   H2O + 2 Oxidized ferredoxin (2[4Fe-4S]) (Fdox) + D-Glyceraldehyde ⇌ 2 Proton (H+) + 2 Reduced ferredoxin (2[4Fe-4S]) (Fdred) + (R)-Glycerate (GlycR)  (cytosol)
   Genes: PF0346
   Evidence: PMID 1907273, 8444863, 7878465, 11265456

8. alcohol dehydrogenase (Isoamyl Alcohol), EC 1.1.1.2, 1.1.1.71
   NADH + Proton (H+) + Isovaleraldehyde → NAD + Isoamyl alcohol  (cytosol)
   Genes: PF1960 or PF0074 or PF0608
   Evidence: PMID 19115036, 11358525, 16391048
   Note: "pathway proposed for the synthesis of Isoamyl Alcohol (IAA), an experimentally detected product in the AdhF strain"

9. alcohol dehydrogenase (Isoamyl Alcohol), EC 1.1.1.2, 1.1.1.71
   NADPH + Proton (H+) + Isovaleraldehyde → NADP + Isoamyl alcohol  (cytosol)
   Genes: PF1960 or PF0074 or PF0608
   Evidence: PMID 19115036, 11358525, 16391048
   Note: "pathway proposed for the synthesis of Isoamyl Alcohol (IAA), an experimentally detected product in the AdhF strain"

10. Glycerol:NAD+ oxidoreductase, EC 1.1.1.21, 1.1.1.72
   NAD + Glycerol ⇌ NADH + Proton (H+) + D-Glyceraldehyde  (cytosol)
   Genes: PF0608

11. Propan-2-ol:NADP+ oxidoreductase, EC 1.1.1.80
   NADPH + Proton (H+) + Acetone → NADP + 2-Propanol  (cytosol)
   Genes: PF0608

12. propan-2-ol:NAD+ oxidoreductase, EC 1.1.1.-
   NADH + Proton (H+) + Acetone → NAD + 2-Propanol  (cytosol)
   Genes: PF0608

13. UDP-glucose 4-epimerase, EC 5.1.3.2
   UDPglucose ⇌ UDP galactose  (cytosol)
   Genes: PF1788 or PF0402

14. Acetyl phosphate phosphohydrolase, EC 3.6.1.7
   H2O + Acetyl phosphate → Phosphate + Acetate  (cytosol)
   Genes: PF0283

15. UDP-N-acetyl-D-glucosamine 4-epimerase, EC 5.1.3.2, 5.1.3.7
   UDP-N-acetyl-D-glucosamine ⇌ UDP-N-acetyl-D-galactosamine  (cytosol)
   Genes: PF1788 or PF0402

16. ADP-ribose pyrophosphatase (ADPR-PPase), EC 3.6.1.13
   H2O + ADP-ribose ⇌ AMP + alpha-D-Ribose 5-phosphate (R5P)  (cytosol)
   Genes: PF1590

17. 1D-myo-inositol 3-phosphate phosphohydrolase, EC 3.1.3.25
   H2O + 1D-myo-Inositol 3-phosphate (L-myo-Inositol 1-phosphate) ⇌ Phosphate + myo-Inositol  (cytosol)
   Genes: PF2014

18. 2-Phosphoglycolate phosphohydrolase, EC 3.1.3.18
   H2O + 2-Phosphoglycolate ⇌ Phosphate + Glycolate  (cytosol)
   Genes: PF1419

19. D-mannose 6-phosphate 1,6-phosphomutase, EC 5.4.2.8
   D-Mannose 6-phosphate ⇌ D-Mannose 1-phosphate  (cytosol)
   Genes: PF0861 or PF0588

20. L-Fuculose-1-phosphate lactaldehyde-lyase, EC 4.1.2.17
   L-Fuculose 1-phosphate ⇌ Dihydroxyacetone phosphate (DHAP) + L-Lactaldehyde  (cytosol)
   Genes: PF0108

21. D-ribulose 5-phosphate,D-glyceraldehyde 3-phosphate pyridoxal 5-phosphate-lyase, EC 4.3.3.6
   L-Glutamine (Gln-L) + Glyceraldehyde 3-phosphate (GAP) + D-Ribulose 5-phosphate (Ru5P) ⇌ 3 H2O + Phosphate + Pyridoxal 5'-phosphate (PLP) + L-Glutamic acid (Glu-L)  (cytosol)
   Genes: PF1529 and PF1528

22. CTP:riboflavin 5-phosphotransferase, EC 2.7.1.161
   CTP + Riboflavin → FMN + CDP  (cytosol)
   Genes: PF0988

23. alpha-D-glucose 1,6-phosphomutase, EC 5.4.2.2, 5.4.2.5
   D-Glucose 1-phosphate (G1P) ⇌ D-Glucose 6-phosphate (G6P)  (cytosol)
   Genes: PF0588

Genes: PF0346, PF1960, PF0074, PF0608, PF0257, PF1355, PF1356, PF1788, PF0402, PF0283, PF1590, PF2014, PF1419, PF0861, PF0588, PF0108, PF1529, PF1528, PF0988